akk_GCF_018847015.1 (Zhangjyfree/fast-mic-manuscript): FOLATE-SYN-GS1
Organism: an organism or community that the file does not name
21 reactions and 5 genes.

- H2O + GTP → 2 H+ + Formate + 7,8-Dihydroneopterin 3'-triphosphate in the cytosol. GTP 7,8-8,9-dihydrolase (EC 3.5.4.16), encoded by NZ_CP072018_1_1856.
- H2O + Formamidopyrimidine nucleoside triphosphate ⇌ H+ + Formate + 2,5-Diaminopyrimidine nucleoside triphosphate in the cytosol. formamidopyrimidine nucleoside triphosphate amidohydrolase (EC 3.5.4.16), encoded by NZ_CP072018_1_1856.
- 2,5-Diaminopyrimidine nucleoside triphosphate ⇌ 2,5-Diamino-6-(5'-triphosphoryl-3',4'-trihydroxy-2'-oxopentyl)- amino-4-oxopyrimidine in the cytosol. 2,5-Diaminopyrimidine nucleoside triphosphate mutase (EC 3.5.4.16), encoded by NZ_CP072018_1_1856.
- 2,5-Diamino-6-(5'-triphosphoryl-3',4'-trihydroxy-2'-oxopentyl)- amino-4-oxopyrimidine → H2O + 7,8-Dihydroneopterin 3'-triphosphate in the cytosol. 2-Amino-4-hydroxy-6-(erythro-1,2,3-trihydroxypropyl) dihydropteridine triphosphate hydrolase (EC 3.5.4.16), encoded by NZ_CP072018_1_1856.
- 3 H2O + 7,8-Dihydroneopterin 3'-triphosphate → 3 Phosphate + 2 H+ + Dihydroneopterin in the cytosol. 2-Amino-4-hydroxy-6-(erythro-1,2,3-trihydroxypropyl) dihydropteridine triphosphate phosphohydrolase (alkaline optimum) (EC 3.1.3.1), no gene assigned.
- Dihydroneopterin → Glycolaldehyde + 6-hydroxymethyl dihydropterin in the cytosol. 2-amino-4-hydroxy-6-(D-erythro-1,2,3-trihydroxypropyl)-7,8-dihydropteridine glycolaldehyde-lyase (EC 4.1.2.25), no gene assigned.
- ABEE + 6-hydroxymethyl dihydropterin → H2O + Dihydropteroate in the cytosol. 2-amino-4-hydroxy-6-hydroxymethyl-7,8-dihydropteridine:4-aminobenzoate 2-amino-4-hydroxydihydropteridine-6-methenyltransferase (EC 2.5.1.15), encoded by NZ_CP072018_1_407.
- ATP + L-Glutamate + Dihydropteroate → Phosphate + H+ + ADP + Dihydrofolate in the cytosol. 7,8-dihydropteroate:L-glutamate ligase (ADP-forming) (EC 6.3.2.12), encoded by NZ_CP072018_1_1097.
- NAD + Tetrahydrofolate ⇌ H+ + NADH + Dihydrofolate in the cytosol. 5,6,7,8-Tetrahydrofolate:NAD+ oxidoreductase (EC 1.5.1.3), encoded by NZ_CP072018_1_1984.
- NADP + Tetrahydrofolate ⇌ H+ + NADPH + Dihydrofolate in the cytosol. 5,6,7,8-Tetrahydrofolate:NADP+ oxidoreductase (EC 1.5.1.3), encoded by NZ_CP072018_1_1984.
- NAD + Dihydrofolate ⇌ H+ + NADH + Folate in the cytosol. Dihydrofolate:NAD+ oxidoreductase (EC 1.5.1.3), encoded by NZ_CP072018_1_1984.
- H+ + NADPH + Folate → NADP + Dihydrofolate in the cytosol. Dihydrofolate:NADP+ oxidoreductase (EC 1.5.1.3), encoded by NZ_CP072018_1_1984.
- 2 H+ + 2 NADPH + Folate → 2 NADP + Tetrahydrofolate in the cytosol. 5,6,7,8-tetrahydrofolate:NADP+ oxidoreductase (EC 1.5.1.3), encoded by NZ_CP072018_1_1984.
- 2 H+ + 2 NADH + Folate → 2 NAD + Tetrahydrofolate in the cytosol. 5,6,7,8-Tetrahydrofolate:NAD+ oxidoreductase (EC 1.5.1.3), encoded by NZ_CP072018_1_1984.
- H2O + GTP → H+ + Formamidopyrimidine nucleoside triphosphate in the cytosol. GTP 8,9-hydrolase (EC 3.5.4.16), encoded by NZ_CP072018_1_1856.
- H2O + Glycerone-phosphate → Phosphate + Glycerone in the cytosol. Glycerone phosphate phosphohydrolase (alkaline optimum) (EC 3.1.3.1), no gene assigned.
- ATP + L-Glutamate + 10-Formyltetrahydrofolate → Phosphate + H+ + ADP + 10-Formyl-THF-L-glutamate in the cytosol. 10-Formyltetrahydrofolate:L-glutamate ligase (ADP-forming) (EC 6.3.2.12), encoded by NZ_CP072018_1_1097.
- H2O + Thiamine phosphate → Phosphate + Thiamin in the cytosol. thiamin monophosphate phosphohydrolase (EC 3.1.3.100), encoded by NZ_CP072018_1_1392.
- H2O + 4-Nitrophenyl phosphate → Phosphate + PNP in the cytosol. 4-Nitrophenyl phosphate phosphohydrolase (EC 3.1.3.1), no gene assigned.
- ABEE + 2-Amino-4-hydroxy-6-hydroxymethyl-7-8-dihydropteridinediphosphate → PPi + H+ + Dihydropteroate in the cytosol. 2-amino-4-hydroxy-6-hydroxymethyl-7,8-dihydropteridine-diphosphate:4-aminobenzoate 2-amino-4-hydroxydihydropteridine-6-methenyltransferase (EC 2.5.1.15), encoded by NZ_CP072018_1_407.
- H2O + ethylphosphate → Phosphate + Ethanol in the cytosol. alkaline phosphatase (EC 3.1.3.1), no gene assigned.

Genes: NZ_CP072018_1_1856, NZ_CP072018_1_1984, NZ_CP072018_1_1097, NZ_CP072018_1_1392, NZ_CP072018_1_407